AGORA2 Enterococcus faecalis T3: Bile acid metabolism
Organism: Enterococcus faecalis T3
6 reactions and 6 genes.

- glycochenodeoxycholate + H2O => chenodeoxycholate + Glycine + H+ in the extracellular space. Glycochenodeoxycholate hydrolysis by bile salt hydrolase (EC 3.5.1.24), encoded by 565638.4.2538.peg.
- glycocholate + H2O => Cholate + Glycine + H+ in the extracellular space. Glycocholate hydrolysis by bile salt hydrolase (EC 3.5.1.24), encoded by 565638.4.2538.peg.
- Glycodeoxycholic Acid + H2O => deoxycholic acid + Glycine + H+ in the extracellular space. Glycodeoxycholate hydrolysis by bile salt hydrolase (EC 3.5.1.24), encoded by WP_002361554.1 or WP_002362268.1 or WP_002366997.1 or WP_025186298.1 or WP_002357562.1.
- H2O + taurochenodeoxycholate => chenodeoxycholate + H+ + Taurine in the extracellular space. Taurochenodeoxycholate hydrolysis by bile salt hydrolase (EC 3.5.1.24, EC 3.5.1.74), encoded by 565638.4.2538.peg.
- H2O + taurocholate => Cholate + H+ + Taurine in the extracellular space. Taurocholate hydrolysis by bile salt hydrolase (EC 3.5.1.24), encoded by 565638.4.2538.peg.
- H2O + Taurodeoxycholic acid => deoxycholic acid + Taurine in the extracellular space. Taurodeoxycholate hydrolysis by bile salt hydrolase (EC 3.5.1.24), encoded by WP_002366997.1 or WP_002362268.1 or WP_025186298.1 or WP_002357562.1 or WP_002361554.1.

Genes: 565638.4.2538.peg, WP_002361554.1, WP_002362268.1, WP_002366997.1, WP_025186298.1, WP_002357562.1